One subsystem of GCA_010120595.1 (dienerlab/2026_strain_course), a genome-scale metabolic model of an organism or community that the file does not name: 3 reactions and 1 gene.

1. ATP:lipoate adenylyltransferase, EC 6.3.1.20
   ATP + Lipoate -> PPi + Lipoyl-AMP  (cytosol)
   Genes: CP038020_1_1582

2. rxn07585, EC 6.3.1.20
   Lipoyl-AMP + Apoprotein -> 2 H+ + AMP + Protein N6-(lipoyl)lysine  (cytosol)
   Genes: CP038020_1_1582

3. ATP:lipoate adenylyltransferase, EC 6.3.1.20
   ATP + (R)-Lipoic acid -> PPi + Lipoyl-AMP  (cytosol)
   Genes: CP038020_1_1582

Subsystem: lipoate biosynthesis and incorporation II